One subsystem of Luo2022 - iLJ1162-genome-scale metabolic network Shewanella oneidensis MR-1 (matthew169169/aivc), a genome-scale metabolic model of Shewanella oneidensis MR-1: 9 reactions and 6 genes.
The model file names no subsystems; reactions are grouped by the subsystem or pathway that their identifiers have in BiGG, VMH, KEGG or MetaCyc, so a group may be only a fragment of its pathway.

reaction | equation | compartment | EC | gene rule | PMID
1D myo Inositol 1 phosphate phosphohydrolase | H2O + Inositol 1-phosphate => Phosphate + L-Inositol | cytosol | 3.1.3.25 | G_SO_2260 | -
1D myo Inositol 4 phosphate phosphohydrolase | H2O + Inositol 4-phosphate => Phosphate + L-Inositol | cytosol | 3.1.3.25 | G_SO_2260 | -
myo-Inositol-hexakisphosphate 3-phosphohydrolase | H2O + Phytate => Phosphate + Inositol 1,2,4,5,6-pentakisphosphate | cytosol | 3.1.3.62, 3.1.3.8 | G_SO_2524 | -
myo inositol hexakisphosphate 4 phosphohydrolase | H2O + Phytate => Phosphate + Inositol 1,2,3,5,6-pentakisphosphate | cytosol | 3.1.3.62 | G_SO_1223 | -
ATP:1D-myo-inositol-1,4,5-trisphosphate 3-phosphotransferase | ATP + Ins(1,4,5)P3 => ADP + H+ + Inositol 1,3,4,5-tetrakisphosphate | cytosol | 2.7.1.127 | G_SO_2801 | -
D-myo-Inositol-3,4-bisphosphate 4-phosphohydrolase | H2O + Inositol 3,4-bisphosphate => Phosphate + Inositol 3-phosphate | cytosol | 3.1.3.66 | G_SO_0191 | -
D-myo-Inositol-3,4-bisphosphate 4-phosphohydrolase | H2O + Inositol 3,4-bisphosphate => Phosphate + Inositol 3-phosphate | cytosol | 3.1.3.66 | G_SO_1655 | -
1-phosphatidyl-1D-myo-inositol-3,4-bisphosphate 4-phosphohydrolase | H2O + 1-Phosphatidyl-1D-myo-inositol 3,4-bisphosphate => Phosphate + 1-Phosphatidyl-1D-myo-inositol 3-phosphate | cytosol | 3.1.3.66 | G_SO_0191 | -
1-phosphatidyl-1D-myo-inositol-3,4-bisphosphate 4-phosphohydrolase | H2O + 1-Phosphatidyl-1D-myo-inositol 3,4-bisphosphate => Phosphate + 1-Phosphatidyl-1D-myo-inositol 3-phosphate | cytosol | 3.1.3.66 | G_SO_1655 | -

Subsystem: Inositol phosphate metabolism